Quorum sensing - Mycobacterium avium subsp. paratuberculosis E1
KEGG pathway mavi02024
Organism: Mycobacterium avium subsp. paratuberculosis E1 (Prokaryotes > Bacteria > Actinomycetota > Mycobacterium)
The steps and any description are KEGG's general ones. This genome's genes are matched to them by orthology.
Class: Cellular Processes > Cellular community - prokaryotes

Genes
  RC58_12655: anthranilate synthase component I [K01657; EC 4.1.3.27]
  RC58_09540: phospho-2-dehydro-3-deoxyheptonate aldolase [K01626; EC 2.5.1.54]
  RC58_14205: Fis family transcriptional regulator [K07667]
  RC58_21770: glutamate decarboxylase [K01580; EC 4.1.1.15]
  RC58_05790: amino acid ABC transporter substrate-binding protein [K01999]
  RC58_09495: long-chain fatty acid--CoA ligase [K01897; EC 6.2.1.3]
  RC58_17230: Crp/Fnr family transcriptional regulator [K10914]
  RC58_18825: Crp/Fnr family transcriptional regulator [K10914]
  RC58_13480: 5-amino-6-(5-phosphoribosylamino)uracil reductase [K11752; EC 3.5.4.26, 1.1.1.193]
  RC58_17175: ABC transporter substrate-binding protein [K15580]
  RC58_17170: ABC transporter permease [K15581]
  RC58_17165: peptide ABC transporter permease [K15582]
  RC58_17160: ABC transporter ATP-binding protein [K10823, K15583]
  RC58_13725: peptide ABC transporter substrate-binding protein [K02035]
  RC58_13935: hypothetical protein [K02035]
  RC58_13715: peptide ABC transporter permease [K02034]
  RC58_13710: ABC transporter ATP-binding protein [K02031, K02032]
  RC58_22235: protein translocase component YidC [K03217]
  RC58_21035: preprotein translocase subunit SecE [K03073]
  RC58_13330: preprotein translocase subunit SecG [K03075]
  RC58_21475: preprotein translocase subunit SecY [K03076]
  yajC (RC58_13945): preprotein translocase subunit YajC [K03210]
  secA (RC58_11460): preprotein translocase subunit SecA [K03070; EC 7.4.2.8]
  RC58_03990: cell division protein FtsY [K03110]
  RC58_04020: signal recognition particle [K03106; EC 3.6.5.4]
  RC58_00535: AMP-dependent synthetase
  RC58_15780: AMP-dependent synthetase
